beta-Alanine metabolism - Klebsiella aerogenes EA1509E
KEGG pathway ear00410
Organism: Klebsiella aerogenes EA1509E (Prokaryotes > Bacteria > Enterobacteria > Klebsiella)
The steps and any description are KEGG's general ones. This genome's genes are matched to them by orthology.
Class: Metabolism > Metabolism of other amino acids

Reactions
  Propenoyl-CoA <=> 3-Hydroxypropionyl-CoA. 3-Hydroxypropionyl-CoA <=> Propenoyl-CoA + H2O (R03045, EC 4.2.1.17). Catalysed by enoyl-CoA hydratase: CCG29782; 3-hydroxyacyl-CoA dehydrogenase / enoyl-CoA hydratase / 3-hydroxybutyryl-CoA epimerase: CCG28886; 3-hydroxyacyl-CoA dehydrogenase / enoyl-CoA hydratase / 3-hydroxybutyryl-CoA epimerase / enoyl-CoA isomerase: CCG32390.
  3-Oxopropanoate => Acetyl-CoA. 3-Oxopropanoate + CoA + NAD+ <=> Acetyl-CoA + CO2 + NADH + H+ (R00705, EC 1.2.1.18, 1.2.1.27). Catalysed by malonate-semialdehyde dehydrogenase (acetylating) / methylmalonate-semialdehyde dehydrogenase: CCG32077.
  3-Oxopropanoate => Acetyl-CoA. 3-Oxopropanoate + CoA + NADP+ <=> Acetyl-CoA + CO2 + NADPH + H+ (R00706, EC 1.2.1.18). Catalysed by malonate-semialdehyde dehydrogenase (acetylating) / methylmalonate-semialdehyde dehydrogenase: CCG32077.
  beta-Alanine <=> 3-Oxopropanoate. beta-Alanine + 2-Oxoglutarate <=> 3-Oxopropanoate + L-Glutamate (R00908, EC 2.6.1.19). Catalysed by 4-aminobutyrate aminotransferase: CCG30725; 4-aminobutyrate aminotransferase / (S)-3-amino-2-methylpropionate transaminase / 5-aminovalerate transaminase: CCG31543.
  beta-Alanine => Pantothenate. ATP + (R)-Pantoate + beta-Alanine <=> AMP + Diphosphate + Pantothenate (R02473, EC 6.3.2.1). Catalysed by pantoate--beta-alanine ligase: CCG31685.
  L-Aspartate => beta-Alanine. L-Aspartate <=> beta-Alanine + CO2 (R00489, EC 4.1.1.11). Catalysed by aspartate 1-decarboxylase: CCG31686.
  5,6-Dihydrouracil <=> 3-Ureidopropionate. 5,6-Dihydrouracil + H2O <=> 3-Ureidopropionate (R02269, EC 3.5.2.2). Catalysed by dihydropyrimidinase: CCG30355.
  4-Aminobutyraldehyde => 4-Aminobutanoate. 4-Aminobutyraldehyde + NAD+ + H2O <=> 4-Aminobutanoate + NADH + H+ (R02549, EC 1.2.1.19). Catalysed by aminobutyraldehyde dehydrogenase: CCG29854.
  1,3-Diaminopropane => 3-Aminopropanal. 1,3-Diaminopropane + Oxygen + H2O <=> 3-Aminopropanal + Ammonia + Hydrogen peroxide (R03139, EC 1.4.3.21). Catalysed by primary-amine oxidase: CCG29775.
